AGORA2 Streptococcus agalactiae GB00219: Histidine metabolism
Organism: Streptococcus agalactiae GB00219
13 reactions and 5 genes.

- ATP + 5-Phospho-alpha-D-ribose 1-diphosphate → Diphosphate + 1-(5-Phosphoribosyl)-ATP in the cytosol. ATP phosphoribosyltransferase (EC 2.4.2.17), no gene assigned.
- H2O + 1-(5-Phosphoribosyl)-ATP → H+ + Diphosphate + 1-(5-Phosphoribosyl)-AMP in the cytosol. phosphoribosyl-ATP pyrophosphatase (EC 3.6.1.31), no gene assigned.
- H2O + 1-(5-Phosphoribosyl)-AMP → 1-(5-Phosphoribosyl)-5-[(5-phosphoribosylamino)methylideneamino]imidazole-4-carboxamide in the cytosol. phosphoribosyl-AMP cyclohydrolase (EC 3.5.4.19), no gene assigned.
- 1-(5-Phosphoribosyl)-5-[(5-phosphoribosylamino)methylideneamino]imidazole-4-carboxamide ⇌ 5-[(5-phospho-1-deoxyribulos-1-ylamino)methylideneamino]-1-(5-phosphoribosyl)imidazole-4-carboxamide in the cytosol. 1-(5-phosphoribosyl)-5-[(5-phosphoribosylamino)methylideneamino)imidazole-4-carboxamide isomerase (EC 5.3.1.16), no gene assigned.
- L-glutamine + 5-[(5-phospho-1-deoxyribulos-1-ylamino)methylideneamino]-1-(5-phosphoribosyl)imidazole-4-carboxamide → 5-Amino-1-(5-Phospho-D-ribosyl)imidazole-4-carboxamide + D-erythro-1-(Imidazol-4-yl)glycerol 3-phosphate + L-glutamate + H+ in the cytosol. Imidazole-glycerol-3-phosphate synthase (EC 2.4.2.-), no gene assigned.
- D-erythro-1-(Imidazol-4-yl)glycerol 3-phosphate → H2O + 3-(Imidazol-4-yl)-2-oxopropyl phosphate in the cytosol. imidazoleglycerol-phosphate dehydratase (EC 4.2.1.19), no gene assigned.
- 2-Oxoglutarate + L-Histidinol phosphate ⇌ L-glutamate + 3-(Imidazol-4-yl)-2-oxopropyl phosphate in the cytosol. Histidinol-phosphate aminotransferase (EC 2.6.1.9), no gene assigned.
- N-Formimidoyl-L-glutamate + H2O + H+ → Formamide + L-glutamate in the cytosol. formimidoylglutamase (EC 3.5.3.8), encoded by SAG0317_RS17465.
- H2O + L-Histidinol phosphate → L-Histidinol + phosphate in the cytosol. histidinol-phosphatase (EC 3.1.3.15), no gene assigned.
- H2O + L-Histidinol + 2 NAD+ → 3 H+ + L-histidine + 2 NADH in the cytosol. histidinol dehydrogenase (EC 1.1.1.23), no gene assigned.
- H+ + L-histidine → CO2 + Histamine in the cytosol. Histidine Decarboxylase (EC 4.1.1.22, 4.1.1.28), encoded by SAG0317_RS15055 or WP_000019267.1.
- H2O + imidazole-4-acetaldehyde + NAD+ → 2 H+ + imidazol-4-ylacetate + NADH in the cytosol. Imidazole Acetaldeyde Dehydrogenase (EC 1.2.1.3), encoded by WP_000323650.1.
- H2O + N-Formyl-L-aspartate ⇌ L-aspartate + Formate in the cytosol. N-Formyl-L-aspartate amidohydrolase, encoded by SAG0317_RS14275.